Phosphonate and phosphinate metabolism in Pseudomonas putida S16
Subsystem of Path2Models BMID000000140458, a genome-scale metabolic model of Pseudomonas putida S16. It holds 5 reactions and 8 genes.
The model assigns no subsystems; reactions are grouped by the KEGG pathway of their KEGG reaction, so a group may be only a fragment of its pathway. Arrows are two-way because the pipeline did not curate directions.

1. Phosphonoacetate phosphonohydrolase, EC 3.11.1.2
   H2O + hydrogen phosphonatoacetate(2-) <=> H(+) + acetate + phosphate  (intracellular)
   Genes: PPS_0685

2. acetyl-CoA:demethylphosphinothricin N-acetyltransferase, EC 2.3.1.-
   H(+) + CoA + N-acetyl demethylphosphinothricin <=> acetyl-CoA(4-) + demethyl-phosphinothricin  (intracellular)
   Genes: PPS_4691

3. (2-Aminoethyl)phosphonate:pyruvate aminotransferase, EC 2.6.1.37
   (2-aminoethyl)phosphonic acid zwitterion + pyruvate <=> L-alanine zwitterion + phosphonoacetaldehyde  (intracellular)
   Genes: PPS_1820 or MetaCyc_GH0R_1800_MONOMER

4. 2-Phosphonoacetaldehyde phosphonohydrolase, EC 3.11.1.1
   H2O + phosphonoacetaldehyde <=> H(+) + acetaldehyde + phosphate  (intracellular)
   Genes: PPS_1819 or MetaCyc_GH0R_1799_MONOMER

5. 1-carboxyvinyl carboxyphosphonate phosphorylmutase, EC 2.7.8.23
   1-carboxylatovinyl carboxylatophosphonate(3-) <=> carboxyphosphinopyruvate  (intracellular)
   Genes: MetaCyc_GH0R_1147_MONOMER or MetaCyc_GH0R_4210_MONOMER